One subsystem of AGORA2 Escherichia coli KTE188, a genome-scale metabolic model of Escherichia coli KTE188, version 2.01: 4 reactions and 7 genes.

1. 4 hydroxybenzoate carboxy lyase phenol forming
   4-hydroxybenzoate + H+ <=> CO2 + Phenol  (cytosol)
   Genes: A13M_RS23570 or WP_000933226.1

2. 4-Nitrophenyl phosphate phosphohydrolase, EC 3.1.3.1, 3.1.3.2, 3.1.3.41
   4-nitrophenyl phosphate(2-) + H2O => H+ + phosphate + 4-Hydroxynitrobenzene, p-Nitrophenol  (cytosol)
   Genes: (A13M_RS20285 or WP_001304842.1) or WP_000114254.1

3. ATP:anthranilate N-adenylyltransferase
   anthranilate + ATP <=> N-Adenylylanthranilate + Diphosphate  (cytosol)
   Genes: A13M_RS21675

4. Acylamide aminohydrolase, EC 3.5.1.4
   Benzamide + H2O => benzoate + Ammonium  (cytosol)
   Genes: A13M_RS20905

Subsystem: Aminobenzoate degradation